One subsystem of EMBL GEMs Dehalococcoides mccartyi CG5, a genome-scale metabolic model of Dehalococcoides mccartyi CG5: 8 reactions and 2 genes.
The model file names no subsystems; reactions are grouped by the subsystem or pathway that their identifiers have in BiGG, VMH, KEGG or MetaCyc, so a group may be only a fragment of its pathway.

1. ATP synthase (four protons for one ATP) (periplasm), EC 3.6.3.14
   ADP [cytosol] + Phosphate [cytosol] + 4 H+ [periplasm] → ATP [cytosol] + 3 H+ [cytosol] + H2O [cytosol]

2. Cytochrome oxidase bo3 (ubiquinol-8: 4 protons) (periplasm)
   4 H+ [cytosol] + 0.5 O2 [cytosol] + Ubiquinol-8 [cytosol] → H2O [cytosol] + Ubiquinone-8 [cytosol] + 4 H+ [periplasm]

3. NADH dehydrogenase (ubiquinone-8 )
   H+ + NADH + Ubiquinone-8 → NAD+ + Ubiquinol-8  (cytosol)
   Genes: WP_034376492.1

4. Succinate dehyrdogenase
   FADH2 + Ubiquinone-8 → FAD + Ubiquinol-8  (cytosol)

5. Tetrathionate Dehydrogenase Demethylmenaquinol 8 periplasm
   2-Demethylmenaquinol 8 [cytosol] + Tetrathionate [periplasm] → 2-Demethylmenaquinone 8 [cytosol] + 2 H+ [periplasm] + 2 Thiosulfate [periplasm]

6. Thiosulfate Dehydrogenase Demethylmenaquinol 8  periplasm
   2-Demethylmenaquinol 8 [cytosol] + 2 H+ [periplasm] + Thiosulfate [periplasm] → 2-Demethylmenaquinone 8 [cytosol] + 2 H+ [cytosol] + Hydrogen sulfide [periplasm] + Sulfite [periplasm]

7. Thioredoxin reductase (NADPH), EC 1.8.1.9
   H+ + NADPH + Oxidized thioredoxin → NADP+ + Reduced thioredoxin  (cytosol)
   Genes: WP_011309059.1

8. Trithionate Reductase
   Menaquinol 8 [cytosol] + Trithionate [periplasm] → 4 H+ [cytosol] + Menaquinone 8 [cytosol] + Sulfite [periplasm] + Thiosulfate [periplasm]

Subsystem: Oxidative Phosphorylation